# Lipoic acid metabolism - Leifsonia xyli subsp. cynodontis DSM 46306
KEGG pathway lxy00785
Organism: Leifsonia xyli subsp. cynodontis DSM 46306 (Prokaryotes > Bacteria > Actinomycetota > Leifsonia)
Genes are placed on KEGG's reference pathway by orthology. The organism may not use every step.
Class: Metabolism > Metabolism of cofactors and vitamins

[Pyruvate oxidation, pyruvate => acetyl-CoA (module M00307, complete in this genome)]
Step 1: Pyruvate + Thiamin diphosphate => 2-(alpha-Hydroxyethyl)thiamine diphosphate. Pyruvate + Thiamin diphosphate <=> 2-(alpha-Hydroxyethyl)thiamine diphosphate + CO2 (R00014, EC 1.2.4.1). Catalysed by pyruvate dehydrogenase E1 component: O159_13720.
Step 2: 2-(alpha-Hydroxyethyl)thiamine diphosphate + Enzyme N6-(lipoyl)lysine <=> [Dihydrolipoyllysine-residue acetyltransferase] S-acetyldihydrolipoyllysine + Thiamin diphosphate (R03270, EC 1.2.4.1). Catalysed by pyruvate dehydrogenase E1 component: O159_13720.
Step 3: [Dihydrolipoyllysine-residue acetyltransferase] S-acetyldihydrolipoyllysine => Acetyl-CoA + Enzyme N6-(dihydrolipoyl)lysine. Acetyl-CoA + Enzyme N6-(dihydrolipoyl)lysine <=> CoA + [Dihydrolipoyllysine-residue acetyltransferase] S-acetyldihydrolipoyllysine (R02569, EC 2.3.1.12). Catalysed by pyruvate dehydrogenase E2 component (dihydrolipoyllysine-residue acetyltransferase): O159_15760.
- Alternative to steps 1-3: Pyruvate => Acetyl-CoA. Pyruvate + CoA + NAD+ <=> Acetyl-CoA + CO2 + NADH + H+ (R00209, EC 1.2.1.104). Catalysed by pyruvate dehydrogenase E1 component: O159_13720; dihydrolipoyl dehydrogenase: O159_15750; pyruvate dehydrogenase E2 component (dihydrolipoyllysine-residue acetyltransferase): O159_15760.
Step 4: Enzyme N6-(dihydrolipoyl)lysine <=> Enzyme N6-(lipoyl)lysine. Enzyme N6-(dihydrolipoyl)lysine + NAD+ <=> Enzyme N6-(lipoyl)lysine + NADH + H+ (R07618, EC 1.8.1.4). Catalysed by dihydrolipoyl dehydrogenase: O159_15750.

[Lipoic acid biosynthesis, plants and bacteria, octanoyl-ACP => dihydrolipoyl-E2/H (module M00881, complete in this genome)]
Step 1: Octanoyl-[acp] => [Lipoyl-carrier protein E2]-N6-octanoyl-L-lysine. Octanoyl-[acp] + Lipoyl-carrier protein E2 <=> [Lipoyl-carrier protein E2]-N6-octanoyl-L-lysine + Acyl-carrier protein (R12427, EC 2.3.1.181). Catalysed by lipoyl(octanoyl) transferase: O159_15790.
Step 2: [Lipoyl-carrier protein E2]-N6-octanoyl-L-lysine => Enzyme N6-(dihydrolipoyl)lysine. [Lipoyl-carrier protein E2]-N6-octanoyl-L-lysine + [Fe-S] cluster scaffold protein carrying a [4Fe-4S]2+ cluster + 2 S-Adenosyl-L-methionine + 2 Reduced [2Fe-2S] ferredoxin + 8 H+ <=> Enzyme N6-(dihydrolipoyl)lysine + [Fe-S] cluster scaffold protein + 2 Hydrogen sulfide + 4 Fe2+ + 2 L-Methionine + 2 5'-Deoxyadenosine + 2 Oxidized [2Fe-2S] ferredoxin (R12423, EC 2.8.1.8). Catalysed by lipoyl synthase: O159_15800.
Step 3: From the substrate of step 1: Octanoyl-[acp] => [Glycine cleavage system H]-N6-octanoyl-L-lysine. Octanoyl-[acp] + Glycine cleavage system H <=> [Glycine cleavage system H]-N6-octanoyl-L-lysine + Acyl-carrier protein (R12428, EC 2.3.1.181). Catalysed by lipoyl(octanoyl) transferase: O159_15790.
Step 4: [Glycine cleavage system H]-N6-octanoyl-L-lysine => Dihydrolipoylprotein. [Glycine cleavage system H]-N6-octanoyl-L-lysine + [Fe-S] cluster scaffold protein carrying a [4Fe-4S]2+ cluster + 2 S-Adenosyl-L-methionine + 2 Reduced [2Fe-2S] ferredoxin + 8 H+ <=> Dihydrolipoylprotein + [Fe-S] cluster scaffold protein + 2 Hydrogen sulfide + 4 Fe2+ + 2 L-Methionine + 2 5'-Deoxyadenosine + 2 Oxidized [2Fe-2S] ferredoxin (R12424, EC 2.8.1.8). Catalysed by lipoyl synthase: O159_15800.

[Glycine cleavage system (module M00621, complete in this genome)]
Step 1: Glycine + Lipoylprotein <=> [Protein]-S8-aminomethyldihydrolipoyllysine + CO2 (R03425, EC 1.4.4.2). Catalysed by glycine cleavage system P protein (glycine dehydrogenase): O159_18960.
Step 2: [Protein]-S8-aminomethyldihydrolipoyllysine + Tetrahydrofolate <=> Dihydrolipoylprotein + 5,10-Methylenetetrahydrofolate + Ammonia (R04125, EC 2.1.2.10). Catalysed by glycine cleavage system T protein (aminomethyltransferase): O159_18980.
Step 3: Dihydrolipoylprotein <=> Lipoylprotein. Dihydrolipoylprotein + NAD+ <=> Lipoylprotein + NADH + H+ (R03815, EC 1.8.1.4). Catalysed by dihydrolipoyl dehydrogenase: O159_15750.
Step 4: From the substrate of step 2: Glycine + Tetrahydrofolate => Ammonia + 5,10-Methylenetetrahydrofolate. Glycine + Tetrahydrofolate + NAD+ <=> 5,10-Methylenetetrahydrofolate + Ammonia + CO2 + NADH + H+ (R01221, EC 1.4.1.27). Catalysed by glycine cleavage system P protein (glycine dehydrogenase): O159_18960; dihydrolipoyl dehydrogenase: O159_15750; glycine cleavage system T protein (aminomethyltransferase): O159_18980; glycine cleavage system H protein: O159_18970.

[Further reactions]
- Links Enzyme N6-(dihydrolipoyl)lysine + 2-Methylpropanoyl-CoA and [Dihydrolipoyllysine-residue (2-methylpropanoyl)transferase] S-(2-methylpropanoyl)dihydrolipoyllysine. 2-Methylpropanoyl-CoA + Enzyme N6-(dihydrolipoyl)lysine <=> CoA + [Dihydrolipoyllysine-residue (2-methylpropanoyl)transferase] S-(2-methylpropanoyl)dihydrolipoyllysine (R02662, EC 2.3.1.168). Catalysed by 2-oxoisovalerate dehydrogenase E2 component (dihydrolipoyl transacylase): O159_27740.
- Links Enzyme N6-(dihydrolipoyl)lysine + (S)-2-Methylbutanoyl-CoA and [Dihydrolipoyllysine-residue (2-methylpropanoyl)transferase] S-(2-methylbutanoyl)dihydrolipoyllysine. (S)-2-Methylbutanoyl-CoA + Enzyme N6-(dihydrolipoyl)lysine <=> CoA + [Dihydrolipoyllysine-residue (2-methylpropanoyl)transferase] S-(2-methylbutanoyl)dihydrolipoyllysine (R03174, EC 2.3.1.168). Catalysed by 2-oxoisovalerate dehydrogenase E2 component (dihydrolipoyl transacylase): O159_27740.
- Links Enzyme N6-(dihydrolipoyl)lysine + 3-Methylbutanoyl-CoA and [Dihydrolipoyllysine-residue (2-methylpropanoyl)transferase] S-(3-methylbutanoyl)dihydrolipoyllysine. 3-Methylbutanoyl-CoA + Enzyme N6-(dihydrolipoyl)lysine <=> CoA + [Dihydrolipoyllysine-residue (2-methylpropanoyl)transferase] S-(3-methylbutanoyl)dihydrolipoyllysine (R04097, EC 2.3.1.168). Catalysed by 2-oxoisovalerate dehydrogenase E2 component (dihydrolipoyl transacylase): O159_27740.
- 2-Oxoglutarate + Thiamin diphosphate => 3-Carboxy-1-hydroxypropyl-ThPP. 2-Oxoglutarate + Thiamin diphosphate <=> 3-Carboxy-1-hydroxypropyl-ThPP + CO2 (R00621, EC 1.2.4.2). Catalysed by multifunctional 2-oxoglutarate metabolism enzyme: O159_22170.
- 3-Carboxy-1-hydroxypropyl-ThPP + Enzyme N6-(lipoyl)lysine <=> [Dihydrolipoyllysine-residue succinyltransferase] S-succinyldihydrolipoyllysine + Thiamin diphosphate (R03316, EC 1.2.4.2). Catalysed by multifunctional 2-oxoglutarate metabolism enzyme: O159_22170.
- Links Thiamin diphosphate + 3-Methyl-2-oxobutanoic acid and 2-Methyl-1-hydroxypropyl-ThPP. 3-Methyl-2-oxobutanoic acid + Thiamin diphosphate <=> 2-Methyl-1-hydroxypropyl-ThPP + CO2 (R07599, EC 1.2.4.4). Catalysed by 2-oxoisovalerate dehydrogenase E1 component subunit alpha: O159_27760; 2-oxoisovalerate dehydrogenase E1 component subunit beta: O159_27750.
- Links 2-Methyl-1-hydroxypropyl-ThPP + Enzyme N6-(lipoyl)lysine and Thiamin diphosphate + [Dihydrolipoyllysine-residue (2-methylpropanoyl)transferase] S-(2-methylpropanoyl)dihydrolipoyllysine. 2-Methyl-1-hydroxypropyl-ThPP + Enzyme N6-(lipoyl)lysine <=> [Dihydrolipoyllysine-residue (2-methylpropanoyl)transferase] S-(2-methylpropanoyl)dihydrolipoyllysine + Thiamin diphosphate (R07600, EC 1.2.4.4). Catalysed by 2-oxoisovalerate dehydrogenase E1 component subunit alpha: O159_27760; 2-oxoisovalerate dehydrogenase E1 component subunit beta: O159_27750.
- Links Thiamin diphosphate + 4-Methyl-2-oxopentanoate and 3-Methyl-1-hydroxybutyl-ThPP. 4-Methyl-2-oxopentanoate + Thiamin diphosphate <=> 3-Methyl-1-hydroxybutyl-ThPP + CO2 (R07601, EC 1.2.4.4). Catalysed by 2-oxoisovalerate dehydrogenase E1 component subunit alpha: O159_27760; 2-oxoisovalerate dehydrogenase E1 component subunit beta: O159_27750.
- Links 3-Methyl-1-hydroxybutyl-ThPP + Enzyme N6-(lipoyl)lysine and Thiamin diphosphate + [Dihydrolipoyllysine-residue (2-methylpropanoyl)transferase] S-(3-methylbutanoyl)dihydrolipoyllysine. 3-Methyl-1-hydroxybutyl-ThPP + Enzyme N6-(lipoyl)lysine <=> [Dihydrolipoyllysine-residue (2-methylpropanoyl)transferase] S-(3-methylbutanoyl)dihydrolipoyllysine + Thiamin diphosphate (R07602, EC 1.2.4.4). Catalysed by 2-oxoisovalerate dehydrogenase E1 component subunit alpha: O159_27760; 2-oxoisovalerate dehydrogenase E1 component subunit beta: O159_27750.
- Links Thiamin diphosphate + (S)-3-Methyl-2-oxopentanoic acid and 2-Methyl-1-hydroxybutyl-ThPP. (S)-3-Methyl-2-oxopentanoic acid + Thiamin diphosphate <=> 2-Methyl-1-hydroxybutyl-ThPP + CO2 (R07603, EC 1.2.4.4). Catalysed by 2-oxoisovalerate dehydrogenase E1 component subunit alpha: O159_27760; 2-oxoisovalerate dehydrogenase E1 component subunit beta: O159_27750.
- Links 2-Methyl-1-hydroxybutyl-ThPP + Enzyme N6-(lipoyl)lysine and Thiamin diphosphate + [Dihydrolipoyllysine-residue (2-methylpropanoyl)transferase] S-(2-methylbutanoyl)dihydrolipoyllysine. 2-Methyl-1-hydroxybutyl-ThPP + Enzyme N6-(lipoyl)lysine <=> [Dihydrolipoyllysine-residue (2-methylpropanoyl)transferase] S-(2-methylbutanoyl)dihydrolipoyllysine + Thiamin diphosphate (R07604, EC 1.2.4.4). Catalysed by 2-oxoisovalerate dehydrogenase E1 component subunit alpha: O159_27760; 2-oxoisovalerate dehydrogenase E1 component subunit beta: O159_27750.
- [Dihydrolipoyllysine-residue succinyltransferase] S-succinyldihydrolipoyllysine => Succinyl-CoA + Enzyme N6-(dihydrolipoyl)lysine. Succinyl-CoA + Enzyme N6-(dihydrolipoyl)lysine <=> CoA + [Dihydrolipoyllysine-residue succinyltransferase] S-succinyldihydrolipoyllysine (R02570, EC 2.3.1.61). Catalysed by multifunctional 2-oxoglutarate metabolism enzyme: O159_22170.
- (R)-Lipoate => Lipoyl-AMP. ATP + (R)-Lipoate <=> Diphosphate + Lipoyl-AMP (R07770, EC 6.3.1.20). Catalysed by lipoate---protein ligase: O159_25800.
- Octanoic acid => [Lipoyl-carrier protein E2]-N6-octanoyl-L-lysine. ATP + Octanoic acid + Lipoyl-carrier protein E2 <=> [Lipoyl-carrier protein E2]-N6-octanoyl-L-lysine + AMP + Diphosphate (R12429, EC 6.3.1.20). Catalysed by lipoate---protein ligase: O159_25800.
- (R)-Lipoate => Lipoylprotein. ATP + (R)-Lipoate + Glycine cleavage system H <=> Lipoylprotein + AMP + Diphosphate (R12433, EC 6.3.1.20). Catalysed by lipoate---protein ligase: O159_25800.
- Dihydrolipoate => Dihydrolipoyl-AMP. ATP + Dihydrolipoate <=> Dihydrolipoyl-AMP + Diphosphate (R12434). Catalysed by lipoate---protein ligase: O159_25800.
- (R)-Lipoate => Enzyme N6-(lipoyl)lysine. ATP + (R)-Lipoate + Lipoyl-carrier protein E2 <=> Enzyme N6-(lipoyl)lysine + AMP + Diphosphate (R12449, EC 6.3.1.20). Catalysed by lipoate---protein ligase: O159_25800.

[Modules complete in this genome]
- Glycine cleavage system (M00621)
- Pyruvate oxidation, pyruvate => acetyl-CoA (M00307)
- Lipoic acid biosynthesis, plants and bacteria, octanoyl-ACP => dihydrolipoyl-E2/H (M00881)
